2775506928_genes (wtscott31/megasphaera-mjr8396c-gem): mycobacterial sulfolipid biosynthesis
Organism: an organism or community that the file does not name
6 reactions and 3 genes.

reaction | equation | compartment | EC | gene rule | PMID
Dodecanoyl-[acyl-carrier-protein] hydrolase | H2O + Dodecanoyl-ACP => H+ + ACP + ddca | cytosol | 3.1.2.21 | 2776381937 or 2776383047 or 2776383343 | -
fatty-acyl-ACP hydrolase | H2O + Decanoyl-ACP => H+ + ACP + Decanoate | cytosol | 3.1.2.14 | - | -
fatty-acyl-ACP hydrolase | H2O + Myristoyl-ACP => H+ + ACP + Myristic acid | cytosol | 3.1.2.14 | - | -
fatty-acyl-ACP hydrolase | H2O + Octanoyl-ACP => H+ + ACP + octanoate | cytosol | 3.1.2.14 | - | -
fatty-acyl-ACP hydrolase | H2O + Octadecanoyl-ACP => H+ + ACP + ocdca | cytosol | 3.1.2.14 | - | -
RXN-9548 | H2O + Stearoyl-[acyl-carrier protein] => H+ + ACP + ocdca | cytosol | 3.1.2.14 | - | -